Organism: Bos taurus

Reactions catalysed
DG(i-21:0/12:0/0:0) + Anteisoheptadecanoyl-CoA => TG(i-21:0/12:0/a-17:0) + Coenzyme A
DG(i-21:0/12:0/0:0) + Isododecanoyl-CoA => TG(i-21:0/12:0/i-12:0) + Coenzyme A
DG(i-21:0/12:0/0:0) + Isotridecanoyl-CoA => TG(i-21:0/12:0/i-13:0) + Coenzyme A
DG(i-21:0/12:0/0:0) + Isotetradecanoyl-CoA => TG(i-21:0/12:0/i-14:0) + Coenzyme A
DG(i-21:0/12:0/0:0) + Isopentadecanoyl-CoA => TG(i-21:0/12:0/i-15:0) + Coenzyme A
DG(i-21:0/12:0/0:0) + Isohexadecanoyl-CoA => TG(i-21:0/12:0/i-16:0) + Coenzyme A
DG(i-21:0/12:0/0:0) + Isoheptadecanoyl-CoA => TG(i-21:0/12:0/i-17:0) + Coenzyme A
DG(i-21:0/12:0/0:0) + Isooctadecanoyl-CoA => TG(i-21:0/12:0/i-18:0) + Coenzyme A
DG(i-21:0/12:0/0:0) + Isodocosanoyl-CoA => TG(i-21:0/12:0/i-22:0) + Coenzyme A
DG(i-21:0/12:0/0:0) + Isotetracosanoyl-CoA => TG(i-21:0/12:0/i-24:0) + Coenzyme A
DG(i-21:0/13:0/0:0) + Tridecanoyl-CoA => TG(i-21:0/13:0/13:0) + Coenzyme A
DG(i-21:0/13:0/0:0) + Tetradecanoyl-CoA  => TG(i-21:0/13:0/14:0) + Coenzyme A
DG(i-21:0/13:0/0:0) + Pentadecanoyl-CoA => TG(i-21:0/13:0/15:0) + Coenzyme A
DG(i-21:0/13:0/0:0) + Palmityl-CoA => TG(i-21:0/13:0/16:0) + Coenzyme A
DG(i-21:0/13:0/0:0) + Heptadecanoyl-CoA => TG(i-21:0/13:0/17:0) + Coenzyme A
DG(i-21:0/13:0/0:0) + Stearoyl-CoA => TG(i-21:0/13:0/18:0) + Coenzyme A
DG(i-21:0/13:0/0:0) + Anteisotridecanoyl-CoA => TG(i-21:0/13:0/a-13:0) + Coenzyme A
DG(i-21:0/13:0/0:0) + Anteisopentadecanoyl-CoA => TG(i-21:0/13:0/a-15:0) + Coenzyme A
DG(i-21:0/13:0/0:0) + Anteisoheptadecanoyl-CoA => TG(i-21:0/13:0/a-17:0) + Coenzyme A
DG(i-21:0/13:0/0:0) + Isododecanoyl-CoA => TG(i-21:0/13:0/i-12:0) + Coenzyme A
DG(i-21:0/13:0/0:0) + Isotridecanoyl-CoA => TG(i-21:0/13:0/i-13:0) + Coenzyme A
DG(i-21:0/13:0/0:0) + Isotetradecanoyl-CoA => TG(i-21:0/13:0/i-14:0) + Coenzyme A
DG(i-21:0/13:0/0:0) + Isopentadecanoyl-CoA => TG(i-21:0/13:0/i-15:0) + Coenzyme A
DG(i-21:0/13:0/0:0) + Isohexadecanoyl-CoA => TG(i-21:0/13:0/i-16:0) + Coenzyme A
DG(i-21:0/13:0/0:0) + Isoheptadecanoyl-CoA => TG(i-21:0/13:0/i-17:0) + Coenzyme A
DG(i-21:0/13:0/0:0) + Isooctadecanoyl-CoA => TG(i-21:0/13:0/i-18:0) + Coenzyme A
DG(i-21:0/13:0/0:0) + Isodocosanoyl-CoA => TG(i-21:0/13:0/i-22:0) + Coenzyme A
DG(i-21:0/13:0/0:0) + Isotetracosanoyl-CoA => TG(i-21:0/13:0/i-24:0) + Coenzyme A
DG(i-21:0/14:0/0:0) + Tetradecanoyl-CoA  => TG(i-21:0/14:0/14:0) + Coenzyme A
DG(i-21:0/14:0/0:0) + Pentadecanoyl-CoA => TG(i-21:0/14:0/15:0) + Coenzyme A
DG(i-21:0/14:0/0:0) + Palmityl-CoA => TG(i-21:0/14:0/16:0) + Coenzyme A
DG(i-21:0/14:0/0:0) + Heptadecanoyl-CoA => TG(i-21:0/14:0/17:0) + Coenzyme A
DG(i-21:0/14:0/0:0) + Stearoyl-CoA => TG(i-21:0/14:0/18:0) + Coenzyme A
DG(i-21:0/14:0/0:0) + Anteisotridecanoyl-CoA => TG(i-21:0/14:0/a-13:0) + Coenzyme A
DG(i-21:0/14:0/0:0) + Anteisopentadecanoyl-CoA => TG(i-21:0/14:0/a-15:0) + Coenzyme A
DG(i-21:0/14:0/0:0) + Anteisoheptadecanoyl-CoA => TG(i-21:0/14:0/a-17:0) + Coenzyme A
DG(i-21:0/14:0/0:0) + Isododecanoyl-CoA => TG(i-21:0/14:0/i-12:0) + Coenzyme A
DG(i-21:0/14:0/0:0) + Isotridecanoyl-CoA => TG(i-21:0/14:0/i-13:0) + Coenzyme A
DG(i-21:0/14:0/0:0) + Isotetradecanoyl-CoA => TG(i-21:0/14:0/i-14:0) + Coenzyme A
DG(i-21:0/14:0/0:0) + Isopentadecanoyl-CoA => TG(i-21:0/14:0/i-15:0) + Coenzyme A
DG(i-21:0/14:0/0:0) + Isohexadecanoyl-CoA => TG(i-21:0/14:0/i-16:0) + Coenzyme A
DG(i-21:0/14:0/0:0) + Isoheptadecanoyl-CoA => TG(i-21:0/14:0/i-17:0) + Coenzyme A
DG(i-21:0/14:0/0:0) + Isooctadecanoyl-CoA => TG(i-21:0/14:0/i-18:0) + Coenzyme A
DG(i-21:0/14:0/0:0) + Isodocosanoyl-CoA => TG(i-21:0/14:0/i-22:0) + Coenzyme A
DG(i-21:0/14:0/0:0) + Isotetracosanoyl-CoA => TG(i-21:0/14:0/i-24:0) + Coenzyme A
DG(i-21:0/15:0/0:0) + Pentadecanoyl-CoA => TG(i-21:0/15:0/15:0) + Coenzyme A
DG(i-21:0/15:0/0:0) + Palmityl-CoA => TG(i-21:0/15:0/16:0) + Coenzyme A
DG(i-21:0/15:0/0:0) + Heptadecanoyl-CoA => TG(i-21:0/15:0/17:0) + Coenzyme A
DG(i-21:0/15:0/0:0) + Stearoyl-CoA => TG(i-21:0/15:0/18:0) + Coenzyme A
DG(i-21:0/15:0/0:0) + Anteisotridecanoyl-CoA => TG(i-21:0/15:0/a-13:0) + Coenzyme A
DG(i-21:0/15:0/0:0) + Anteisopentadecanoyl-CoA => TG(i-21:0/15:0/a-15:0) + Coenzyme A
DG(i-21:0/15:0/0:0) + Anteisoheptadecanoyl-CoA => TG(i-21:0/15:0/a-17:0) + Coenzyme A
DG(i-21:0/15:0/0:0) + Isododecanoyl-CoA => TG(i-21:0/15:0/i-12:0) + Coenzyme A
DG(i-21:0/15:0/0:0) + Isotridecanoyl-CoA => TG(i-21:0/15:0/i-13:0) + Coenzyme A
DG(i-21:0/15:0/0:0) + Isotetradecanoyl-CoA => TG(i-21:0/15:0/i-14:0) + Coenzyme A
DG(i-21:0/15:0/0:0) + Isopentadecanoyl-CoA => TG(i-21:0/15:0/i-15:0) + Coenzyme A
DG(i-21:0/15:0/0:0) + Isohexadecanoyl-CoA => TG(i-21:0/15:0/i-16:0) + Coenzyme A
DG(i-21:0/15:0/0:0) + Isoheptadecanoyl-CoA => TG(i-21:0/15:0/i-17:0) + Coenzyme A
DG(i-21:0/15:0/0:0) + Isooctadecanoyl-CoA => TG(i-21:0/15:0/i-18:0) + Coenzyme A
DG(i-21:0/15:0/0:0) + Isodocosanoyl-CoA => TG(i-21:0/15:0/i-22:0) + Coenzyme A
DG(i-21:0/15:0/0:0) + Isotetracosanoyl-CoA => TG(i-21:0/15:0/i-24:0) + Coenzyme A
DG(i-21:0/16:0/0:0) + Palmityl-CoA => TG(i-21:0/16:0/16:0) + Coenzyme A
DG(i-21:0/16:0/0:0) + Heptadecanoyl-CoA => TG(i-21:0/16:0/17:0) + Coenzyme A
DG(i-21:0/16:0/0:0) + Stearoyl-CoA => TG(i-21:0/16:0/18:0) + Coenzyme A
DG(i-21:0/16:0/0:0) + Anteisotridecanoyl-CoA => TG(i-21:0/16:0/a-13:0) + Coenzyme A
DG(i-21:0/16:0/0:0) + Anteisopentadecanoyl-CoA => TG(i-21:0/16:0/a-15:0) + Coenzyme A
DG(i-21:0/16:0/0:0) + Anteisoheptadecanoyl-CoA => TG(i-21:0/16:0/a-17:0) + Coenzyme A
DG(i-21:0/16:0/0:0) + Isododecanoyl-CoA => TG(i-21:0/16:0/i-12:0) + Coenzyme A
DG(i-21:0/16:0/0:0) + Isotridecanoyl-CoA => TG(i-21:0/16:0/i-13:0) + Coenzyme A
DG(i-21:0/16:0/0:0) + Isotetradecanoyl-CoA => TG(i-21:0/16:0/i-14:0) + Coenzyme A
DG(i-21:0/16:0/0:0) + Isopentadecanoyl-CoA => TG(i-21:0/16:0/i-15:0) + Coenzyme A
DG(i-21:0/16:0/0:0) + Isohexadecanoyl-CoA => TG(i-21:0/16:0/i-16:0) + Coenzyme A
DG(i-21:0/16:0/0:0) + Isoheptadecanoyl-CoA => TG(i-21:0/16:0/i-17:0) + Coenzyme A
DG(i-21:0/16:0/0:0) + Isooctadecanoyl-CoA => TG(i-21:0/16:0/i-18:0) + Coenzyme A
DG(i-21:0/16:0/0:0) + Isodocosanoyl-CoA => TG(i-21:0/16:0/i-22:0) + Coenzyme A
DG(i-21:0/16:0/0:0) + Isotetracosanoyl-CoA => TG(i-21:0/16:0/i-24:0) + Coenzyme A
DG(i-21:0/17:0/0:0) + Heptadecanoyl-CoA => TG(i-21:0/17:0/17:0) + Coenzyme A
DG(i-21:0/17:0/0:0) + Stearoyl-CoA => TG(i-21:0/17:0/18:0) + Coenzyme A
DG(i-21:0/17:0/0:0) + Anteisotridecanoyl-CoA => TG(i-21:0/17:0/a-13:0) + Coenzyme A
DG(i-21:0/17:0/0:0) + Anteisopentadecanoyl-CoA => TG(i-21:0/17:0/a-15:0) + Coenzyme A
DG(i-21:0/17:0/0:0) + Anteisoheptadecanoyl-CoA => TG(i-21:0/17:0/a-17:0) + Coenzyme A
DG(i-21:0/17:0/0:0) + Isododecanoyl-CoA => TG(i-21:0/17:0/i-12:0) + Coenzyme A
DG(i-21:0/17:0/0:0) + Isotridecanoyl-CoA => TG(i-21:0/17:0/i-13:0) + Coenzyme A
DG(i-21:0/17:0/0:0) + Isotetradecanoyl-CoA => TG(i-21:0/17:0/i-14:0) + Coenzyme A
DG(i-21:0/17:0/0:0) + Isopentadecanoyl-CoA => TG(i-21:0/17:0/i-15:0) + Coenzyme A
DG(i-21:0/17:0/0:0) + Isohexadecanoyl-CoA => TG(i-21:0/17:0/i-16:0) + Coenzyme A
DG(i-21:0/17:0/0:0) + Isoheptadecanoyl-CoA => TG(i-21:0/17:0/i-17:0) + Coenzyme A
DG(i-21:0/17:0/0:0) + Isooctadecanoyl-CoA => TG(i-21:0/17:0/i-18:0) + Coenzyme A
DG(i-21:0/17:0/0:0) + Isodocosanoyl-CoA => TG(i-21:0/17:0/i-22:0) + Coenzyme A
DG(i-21:0/17:0/0:0) + Isotetracosanoyl-CoA => TG(i-21:0/17:0/i-24:0) + Coenzyme A
DG(i-21:0/18:0/0:0) + Stearoyl-CoA => TG(i-21:0/18:0/18:0) + Coenzyme A
DG(i-21:0/18:0/0:0) + Anteisotridecanoyl-CoA => TG(i-21:0/18:0/a-13:0) + Coenzyme A
DG(i-21:0/18:0/0:0) + Anteisopentadecanoyl-CoA => TG(i-21:0/18:0/a-15:0) + Coenzyme A
DG(i-21:0/18:0/0:0) + Anteisoheptadecanoyl-CoA => TG(i-21:0/18:0/a-17:0) + Coenzyme A
DG(i-21:0/18:0/0:0) + Isododecanoyl-CoA => TG(i-21:0/18:0/i-12:0) + Coenzyme A
DG(i-21:0/18:0/0:0) + Isotridecanoyl-CoA => TG(i-21:0/18:0/i-13:0) + Coenzyme A
DG(i-21:0/18:0/0:0) + Isotetradecanoyl-CoA => TG(i-21:0/18:0/i-14:0) + Coenzyme A
DG(i-21:0/18:0/0:0) + Isopentadecanoyl-CoA => TG(i-21:0/18:0/i-15:0) + Coenzyme A
DG(i-21:0/18:0/0:0) + Isohexadecanoyl-CoA => TG(i-21:0/18:0/i-16:0) + Coenzyme A
DG(i-21:0/18:0/0:0) + Isoheptadecanoyl-CoA => TG(i-21:0/18:0/i-17:0) + Coenzyme A
DG(i-21:0/18:0/0:0) + Isooctadecanoyl-CoA => TG(i-21:0/18:0/i-18:0) + Coenzyme A
DG(i-21:0/18:0/0:0) + Isodocosanoyl-CoA => TG(i-21:0/18:0/i-22:0) + Coenzyme A
DG(i-21:0/18:0/0:0) + Isotetracosanoyl-CoA => TG(i-21:0/18:0/i-24:0) + Coenzyme A
DG(i-21:0/a-13:0/0:0) + Anteisotridecanoyl-CoA => TG(i-21:0/a-13:0/a-13:0) + Coenzyme A
DG(i-21:0/a-13:0/0:0) + Anteisopentadecanoyl-CoA => TG(i-21:0/a-13:0/a-15:0) + Coenzyme A
DG(i-21:0/a-13:0/0:0) + Anteisoheptadecanoyl-CoA => TG(i-21:0/a-13:0/a-17:0) + Coenzyme A
DG(i-21:0/a-13:0/0:0) + Isododecanoyl-CoA => TG(i-21:0/a-13:0/i-12:0) + Coenzyme A
DG(i-21:0/a-13:0/0:0) + Isotridecanoyl-CoA => TG(i-21:0/a-13:0/i-13:0) + Coenzyme A
DG(i-21:0/a-13:0/0:0) + Isotetradecanoyl-CoA => TG(i-21:0/a-13:0/i-14:0) + Coenzyme A
DG(i-21:0/a-13:0/0:0) + Isopentadecanoyl-CoA => TG(i-21:0/a-13:0/i-15:0) + Coenzyme A
DG(i-21:0/a-13:0/0:0) + Isohexadecanoyl-CoA => TG(i-21:0/a-13:0/i-16:0) + Coenzyme A
DG(i-21:0/a-13:0/0:0) + Isoheptadecanoyl-CoA => TG(i-21:0/a-13:0/i-17:0) + Coenzyme A
DG(i-21:0/a-13:0/0:0) + Isooctadecanoyl-CoA => TG(i-21:0/a-13:0/i-18:0) + Coenzyme A
DG(i-21:0/a-13:0/0:0) + Isodocosanoyl-CoA => TG(i-21:0/a-13:0/i-22:0) + Coenzyme A
DG(i-21:0/a-13:0/0:0) + Isotetracosanoyl-CoA => TG(i-21:0/a-13:0/i-24:0) + Coenzyme A
DG(i-21:0/a-15:0/0:0) + Anteisopentadecanoyl-CoA => TG(i-21:0/a-15:0/a-15:0) + Coenzyme A
DG(i-21:0/a-15:0/0:0) + Anteisoheptadecanoyl-CoA => TG(i-21:0/a-15:0/a-17:0) + Coenzyme A
DG(i-21:0/a-15:0/0:0) + Isododecanoyl-CoA => TG(i-21:0/a-15:0/i-12:0) + Coenzyme A
DG(i-21:0/a-15:0/0:0) + Isotridecanoyl-CoA => TG(i-21:0/a-15:0/i-13:0) + Coenzyme A
DG(i-21:0/a-15:0/0:0) + Isotetradecanoyl-CoA => TG(i-21:0/a-15:0/i-14:0) + Coenzyme A
DG(i-21:0/a-15:0/0:0) + Isopentadecanoyl-CoA => TG(i-21:0/a-15:0/i-15:0) + Coenzyme A
DG(i-21:0/a-15:0/0:0) + Isohexadecanoyl-CoA => TG(i-21:0/a-15:0/i-16:0) + Coenzyme A
DG(i-21:0/a-15:0/0:0) + Isoheptadecanoyl-CoA => TG(i-21:0/a-15:0/i-17:0) + Coenzyme A
DG(i-21:0/a-15:0/0:0) + Isooctadecanoyl-CoA => TG(i-21:0/a-15:0/i-18:0) + Coenzyme A
DG(i-21:0/a-15:0/0:0) + Isodocosanoyl-CoA => TG(i-21:0/a-15:0/i-22:0) + Coenzyme A
DG(i-21:0/a-15:0/0:0) + Isotetracosanoyl-CoA => TG(i-21:0/a-15:0/i-24:0) + Coenzyme A
DG(i-21:0/a-17:0/0:0) + Anteisoheptadecanoyl-CoA => TG(i-21:0/a-17:0/a-17:0) + Coenzyme A
DG(i-21:0/a-17:0/0:0) + Isododecanoyl-CoA => TG(i-21:0/a-17:0/i-12:0) + Coenzyme A
DG(i-21:0/a-17:0/0:0) + Isotridecanoyl-CoA => TG(i-21:0/a-17:0/i-13:0) + Coenzyme A
DG(i-21:0/a-17:0/0:0) + Isotetradecanoyl-CoA => TG(i-21:0/a-17:0/i-14:0) + Coenzyme A
DG(i-21:0/a-17:0/0:0) + Isopentadecanoyl-CoA => TG(i-21:0/a-17:0/i-15:0) + Coenzyme A
DG(i-21:0/a-17:0/0:0) + Isohexadecanoyl-CoA => TG(i-21:0/a-17:0/i-16:0) + Coenzyme A
DG(i-21:0/a-17:0/0:0) + Isoheptadecanoyl-CoA => TG(i-21:0/a-17:0/i-17:0) + Coenzyme A
DG(i-21:0/a-17:0/0:0) + Isooctadecanoyl-CoA => TG(i-21:0/a-17:0/i-18:0) + Coenzyme A
DG(i-21:0/a-17:0/0:0) + Isodocosanoyl-CoA => TG(i-21:0/a-17:0/i-22:0) + Coenzyme A
DG(i-21:0/a-17:0/0:0) + Isotetracosanoyl-CoA => TG(i-21:0/a-17:0/i-24:0) + Coenzyme A
DG(i-21:0/i-12:0/0:0) + Isododecanoyl-CoA => TG(i-21:0/i-12:0/i-12:0) + Coenzyme A
DG(i-21:0/i-12:0/0:0) + Isotridecanoyl-CoA => TG(i-21:0/i-12:0/i-13:0) + Coenzyme A
DG(i-21:0/i-12:0/0:0) + Isotetradecanoyl-CoA => TG(i-21:0/i-12:0/i-14:0) + Coenzyme A
DG(i-21:0/i-12:0/0:0) + Isopentadecanoyl-CoA => TG(i-21:0/i-12:0/i-15:0) + Coenzyme A
DG(i-21:0/i-12:0/0:0) + Isohexadecanoyl-CoA => TG(i-21:0/i-12:0/i-16:0) + Coenzyme A
DG(i-21:0/i-12:0/0:0) + Isoheptadecanoyl-CoA => TG(i-21:0/i-12:0/i-17:0) + Coenzyme A
DG(i-21:0/i-12:0/0:0) + Isooctadecanoyl-CoA => TG(i-21:0/i-12:0/i-18:0) + Coenzyme A
DG(i-21:0/i-12:0/0:0) + Isodocosanoyl-CoA => TG(i-21:0/i-12:0/i-22:0) + Coenzyme A
DG(i-21:0/i-12:0/0:0) + Isotetracosanoyl-CoA => TG(i-21:0/i-12:0/i-24:0) + Coenzyme A
DG(i-21:0/i-13:0/0:0) + Isotridecanoyl-CoA => TG(i-21:0/i-13:0/i-13:0) + Coenzyme A
DG(i-21:0/i-13:0/0:0) + Isotetradecanoyl-CoA => TG(i-21:0/i-13:0/i-14:0) + Coenzyme A
DG(i-21:0/i-13:0/0:0) + Isopentadecanoyl-CoA => TG(i-21:0/i-13:0/i-15:0) + Coenzyme A
DG(i-21:0/i-13:0/0:0) + Isohexadecanoyl-CoA => TG(i-21:0/i-13:0/i-16:0) + Coenzyme A
DG(i-21:0/i-13:0/0:0) + Isoheptadecanoyl-CoA => TG(i-21:0/i-13:0/i-17:0) + Coenzyme A
DG(i-21:0/i-13:0/0:0) + Isooctadecanoyl-CoA => TG(i-21:0/i-13:0/i-18:0) + Coenzyme A
DG(i-21:0/i-13:0/0:0) + Isodocosanoyl-CoA => TG(i-21:0/i-13:0/i-22:0) + Coenzyme A
DG(i-21:0/i-13:0/0:0) + Isotetracosanoyl-CoA => TG(i-21:0/i-13:0/i-24:0) + Coenzyme A
DG(i-21:0/i-14:0/0:0) + Isotetradecanoyl-CoA => TG(i-21:0/i-14:0/i-14:0) + Coenzyme A
DG(i-21:0/i-14:0/0:0) + Isopentadecanoyl-CoA => TG(i-21:0/i-14:0/i-15:0) + Coenzyme A
DG(i-21:0/i-14:0/0:0) + Isohexadecanoyl-CoA => TG(i-21:0/i-14:0/i-16:0) + Coenzyme A
DG(i-21:0/i-14:0/0:0) + Isoheptadecanoyl-CoA => TG(i-21:0/i-14:0/i-17:0) + Coenzyme A
DG(i-21:0/i-14:0/0:0) + Isooctadecanoyl-CoA => TG(i-21:0/i-14:0/i-18:0) + Coenzyme A
DG(i-21:0/i-14:0/0:0) + Isodocosanoyl-CoA => TG(i-21:0/i-14:0/i-22:0) + Coenzyme A
DG(i-21:0/i-14:0/0:0) + Isotetracosanoyl-CoA => TG(i-21:0/i-14:0/i-24:0) + Coenzyme A
DG(i-21:0/i-15:0/0:0) + Isopentadecanoyl-CoA => TG(i-21:0/i-15:0/i-15:0) + Coenzyme A
DG(i-21:0/i-15:0/0:0) + Isohexadecanoyl-CoA => TG(i-21:0/i-15:0/i-16:0) + Coenzyme A
DG(i-21:0/i-15:0/0:0) + Isoheptadecanoyl-CoA => TG(i-21:0/i-15:0/i-17:0) + Coenzyme A
DG(i-21:0/i-15:0/0:0) + Isooctadecanoyl-CoA => TG(i-21:0/i-15:0/i-18:0) + Coenzyme A
DG(i-21:0/i-15:0/0:0) + Isodocosanoyl-CoA => TG(i-21:0/i-15:0/i-22:0) + Coenzyme A
DG(i-21:0/i-15:0/0:0) + Isotetracosanoyl-CoA => TG(i-21:0/i-15:0/i-24:0) + Coenzyme A
DG(i-21:0/i-16:0/0:0) + Isohexadecanoyl-CoA => TG(i-21:0/i-16:0/i-16:0) + Coenzyme A
DG(i-21:0/i-16:0/0:0) + Isoheptadecanoyl-CoA => TG(i-21:0/i-16:0/i-17:0) + Coenzyme A
DG(i-21:0/i-16:0/0:0) + Isooctadecanoyl-CoA => TG(i-21:0/i-16:0/i-18:0) + Coenzyme A
DG(i-21:0/i-16:0/0:0) + Isodocosanoyl-CoA => TG(i-21:0/i-16:0/i-22:0) + Coenzyme A
DG(i-21:0/i-16:0/0:0) + Isotetracosanoyl-CoA => TG(i-21:0/i-16:0/i-24:0) + Coenzyme A
DG(i-21:0/i-17:0/0:0) + Isoheptadecanoyl-CoA => TG(i-21:0/i-17:0/i-17:0) + Coenzyme A
DG(i-21:0/i-17:0/0:0) + Isooctadecanoyl-CoA => TG(i-21:0/i-17:0/i-18:0) + Coenzyme A
DG(i-21:0/i-17:0/0:0) + Isodocosanoyl-CoA => TG(i-21:0/i-17:0/i-22:0) + Coenzyme A
DG(i-21:0/i-17:0/0:0) + Isotetracosanoyl-CoA => TG(i-21:0/i-17:0/i-24:0) + Coenzyme A
DG(i-21:0/i-18:0/0:0) + Isooctadecanoyl-CoA => TG(i-21:0/i-18:0/i-18:0) + Coenzyme A
DG(i-21:0/i-18:0/0:0) + Isodocosanoyl-CoA => TG(i-21:0/i-18:0/i-22:0) + Coenzyme A
DG(i-21:0/i-18:0/0:0) + Isotetracosanoyl-CoA => TG(i-21:0/i-18:0/i-24:0) + Coenzyme A
DG(i-21:0/i-21:0/0:0) + Lauroyl-CoA => TG(i-21:0/i-21:0/12:0) + Coenzyme A
DG(i-21:0/i-21:0/0:0) + Tridecanoyl-CoA => TG(i-21:0/i-21:0/13:0) + Coenzyme A
DG(i-21:0/i-21:0/0:0) + Tetradecanoyl-CoA  => TG(i-21:0/i-21:0/14:0) + Coenzyme A
DG(i-21:0/i-21:0/0:0) + Pentadecanoyl-CoA => TG(i-21:0/i-21:0/15:0) + Coenzyme A
DG(i-21:0/i-21:0/0:0) + Palmityl-CoA => TG(i-21:0/i-21:0/16:0) + Coenzyme A
DG(i-21:0/i-21:0/0:0) + Heptadecanoyl-CoA => TG(i-21:0/i-21:0/17:0) + Coenzyme A
DG(i-21:0/i-21:0/0:0) + Stearoyl-CoA => TG(i-21:0/i-21:0/18:0) + Coenzyme A
DG(i-21:0/i-21:0/0:0) + Anteisotridecanoyl-CoA => TG(i-21:0/i-21:0/a-13:0) + Coenzyme A
DG(i-21:0/i-21:0/0:0) + Anteisopentadecanoyl-CoA => TG(i-21:0/i-21:0/a-15:0) + Coenzyme A
DG(i-21:0/i-21:0/0:0) + Anteisoheptadecanoyl-CoA => TG(i-21:0/i-21:0/a-17:0) + Coenzyme A
DG(i-21:0/i-21:0/0:0) + Isododecanoyl-CoA => TG(i-21:0/i-21:0/i-12:0) + Coenzyme A
DG(i-21:0/i-21:0/0:0) + Isotridecanoyl-CoA => TG(i-21:0/i-21:0/i-13:0) + Coenzyme A
DG(i-21:0/i-21:0/0:0) + Isotetradecanoyl-CoA => TG(i-21:0/i-21:0/i-14:0) + Coenzyme A
DG(i-21:0/i-21:0/0:0) + Isopentadecanoyl-CoA => TG(i-21:0/i-21:0/i-15:0) + Coenzyme A
DG(i-21:0/i-21:0/0:0) + Isohexadecanoyl-CoA => TG(i-21:0/i-21:0/i-16:0) + Coenzyme A
DG(i-21:0/i-21:0/0:0) + Isoheptadecanoyl-CoA => TG(i-21:0/i-21:0/i-17:0) + Coenzyme A
DG(i-21:0/i-21:0/0:0) + Isooctadecanoyl-CoA => TG(i-21:0/i-21:0/i-18:0) + Coenzyme A
DG(i-21:0/i-21:0/0:0) + Isoheneicosanoyl-CoA => TG(i-21:0/i-21:0/i-21:0) + Coenzyme A
DG(i-21:0/i-21:0/0:0) + Isodocosanoyl-CoA => TG(i-21:0/i-21:0/i-22:0) + Coenzyme A
DG(i-21:0/i-21:0/0:0) + Isotetracosanoyl-CoA => TG(i-21:0/i-21:0/i-24:0) + Coenzyme A
DG(i-21:0/i-22:0/0:0) + Isodocosanoyl-CoA => TG(i-21:0/i-22:0/i-22:0) + Coenzyme A
DG(i-21:0/i-22:0/0:0) + Isotetracosanoyl-CoA => TG(i-21:0/i-22:0/i-24:0) + Coenzyme A
DG(i-21:0/i-24:0/0:0) + Isotetracosanoyl-CoA => TG(i-21:0/i-24:0/i-24:0) + Coenzyme A
DG(i-22:0/12:0/0:0) + Lauroyl-CoA => TG(i-22:0/12:0/12:0) + Coenzyme A
DG(i-22:0/12:0/0:0) + Tridecanoyl-CoA => TG(i-22:0/12:0/13:0) + Coenzyme A
DG(i-22:0/12:0/0:0) + Tetradecanoyl-CoA  => TG(i-22:0/12:0/14:0) + Coenzyme A
DG(i-22:0/12:0/0:0) + Pentadecanoyl-CoA => TG(i-22:0/12:0/15:0) + Coenzyme A
DG(i-22:0/12:0/0:0) + Palmityl-CoA => TG(i-22:0/12:0/16:0) + Coenzyme A
DG(i-22:0/12:0/0:0) + Heptadecanoyl-CoA => TG(i-22:0/12:0/17:0) + Coenzyme A
DG(i-22:0/12:0/0:0) + Stearoyl-CoA => TG(i-22:0/12:0/18:0) + Coenzyme A
DG(i-22:0/12:0/0:0) + Anteisotridecanoyl-CoA => TG(i-22:0/12:0/a-13:0) + Coenzyme A
DG(i-22:0/12:0/0:0) + Anteisopentadecanoyl-CoA => TG(i-22:0/12:0/a-15:0) + Coenzyme A
DG(i-22:0/12:0/0:0) + Anteisoheptadecanoyl-CoA => TG(i-22:0/12:0/a-17:0) + Coenzyme A
DG(i-22:0/12:0/0:0) + Isododecanoyl-CoA => TG(i-22:0/12:0/i-12:0) + Coenzyme A
DG(i-22:0/12:0/0:0) + Isotridecanoyl-CoA => TG(i-22:0/12:0/i-13:0) + Coenzyme A
DG(i-22:0/12:0/0:0) + Isotetradecanoyl-CoA => TG(i-22:0/12:0/i-14:0) + Coenzyme A
DG(i-22:0/12:0/0:0) + Isopentadecanoyl-CoA => TG(i-22:0/12:0/i-15:0) + Coenzyme A
DG(i-22:0/12:0/0:0) + Isohexadecanoyl-CoA => TG(i-22:0/12:0/i-16:0) + Coenzyme A
DG(i-22:0/12:0/0:0) + Isoheptadecanoyl-CoA => TG(i-22:0/12:0/i-17:0) + Coenzyme A
DG(i-22:0/12:0/0:0) + Isooctadecanoyl-CoA => TG(i-22:0/12:0/i-18:0) + Coenzyme A
DG(i-22:0/12:0/0:0) + Isotetracosanoyl-CoA => TG(i-22:0/12:0/i-24:0) + Coenzyme A
DG(i-22:0/13:0/0:0) + Tridecanoyl-CoA => TG(i-22:0/13:0/13:0) + Coenzyme A
DG(i-22:0/13:0/0:0) + Tetradecanoyl-CoA  => TG(i-22:0/13:0/14:0) + Coenzyme A
DG(i-22:0/13:0/0:0) + Pentadecanoyl-CoA => TG(i-22:0/13:0/15:0) + Coenzyme A
DG(i-22:0/13:0/0:0) + Palmityl-CoA => TG(i-22:0/13:0/16:0) + Coenzyme A
DG(i-22:0/13:0/0:0) + Heptadecanoyl-CoA => TG(i-22:0/13:0/17:0) + Coenzyme A
DG(i-22:0/13:0/0:0) + Stearoyl-CoA => TG(i-22:0/13:0/18:0) + Coenzyme A
DG(i-22:0/13:0/0:0) + Anteisotridecanoyl-CoA => TG(i-22:0/13:0/a-13:0) + Coenzyme A
DG(i-22:0/13:0/0:0) + Anteisopentadecanoyl-CoA => TG(i-22:0/13:0/a-15:0) + Coenzyme A
DG(i-22:0/13:0/0:0) + Anteisoheptadecanoyl-CoA => TG(i-22:0/13:0/a-17:0) + Coenzyme A
DG(i-22:0/13:0/0:0) + Isododecanoyl-CoA => TG(i-22:0/13:0/i-12:0) + Coenzyme A
DG(i-22:0/13:0/0:0) + Isotridecanoyl-CoA => TG(i-22:0/13:0/i-13:0) + Coenzyme A
DG(i-22:0/13:0/0:0) + Isotetradecanoyl-CoA => TG(i-22:0/13:0/i-14:0) + Coenzyme A
DG(i-22:0/13:0/0:0) + Isopentadecanoyl-CoA => TG(i-22:0/13:0/i-15:0) + Coenzyme A
DG(i-22:0/13:0/0:0) + Isohexadecanoyl-CoA => TG(i-22:0/13:0/i-16:0) + Coenzyme A
DG(i-22:0/13:0/0:0) + Isoheptadecanoyl-CoA => TG(i-22:0/13:0/i-17:0) + Coenzyme A
DG(i-22:0/13:0/0:0) + Isooctadecanoyl-CoA => TG(i-22:0/13:0/i-18:0) + Coenzyme A
DG(i-22:0/13:0/0:0) + Isotetracosanoyl-CoA => TG(i-22:0/13:0/i-24:0) + Coenzyme A
DG(i-22:0/14:0/0:0) + Tetradecanoyl-CoA  => TG(i-22:0/14:0/14:0) + Coenzyme A
DG(i-22:0/14:0/0:0) + Pentadecanoyl-CoA => TG(i-22:0/14:0/15:0) + Coenzyme A
DG(i-22:0/14:0/0:0) + Palmityl-CoA => TG(i-22:0/14:0/16:0) + Coenzyme A
DG(i-22:0/14:0/0:0) + Heptadecanoyl-CoA => TG(i-22:0/14:0/17:0) + Coenzyme A
DG(i-22:0/14:0/0:0) + Stearoyl-CoA => TG(i-22:0/14:0/18:0) + Coenzyme A
DG(i-22:0/14:0/0:0) + Anteisotridecanoyl-CoA => TG(i-22:0/14:0/a-13:0) + Coenzyme A
DG(i-22:0/14:0/0:0) + Anteisopentadecanoyl-CoA => TG(i-22:0/14:0/a-15:0) + Coenzyme A
DG(i-22:0/14:0/0:0) + Anteisoheptadecanoyl-CoA => TG(i-22:0/14:0/a-17:0) + Coenzyme A
DG(i-22:0/14:0/0:0) + Isododecanoyl-CoA => TG(i-22:0/14:0/i-12:0) + Coenzyme A
DG(i-22:0/14:0/0:0) + Isotridecanoyl-CoA => TG(i-22:0/14:0/i-13:0) + Coenzyme A
DG(i-22:0/14:0/0:0) + Isotetradecanoyl-CoA => TG(i-22:0/14:0/i-14:0) + Coenzyme A
DG(i-22:0/14:0/0:0) + Isopentadecanoyl-CoA => TG(i-22:0/14:0/i-15:0) + Coenzyme A
DG(i-22:0/14:0/0:0) + Isohexadecanoyl-CoA => TG(i-22:0/14:0/i-16:0) + Coenzyme A
DG(i-22:0/14:0/0:0) + Isoheptadecanoyl-CoA => TG(i-22:0/14:0/i-17:0) + Coenzyme A
DG(i-22:0/14:0/0:0) + Isooctadecanoyl-CoA => TG(i-22:0/14:0/i-18:0) + Coenzyme A
DG(i-22:0/14:0/0:0) + Isotetracosanoyl-CoA => TG(i-22:0/14:0/i-24:0) + Coenzyme A
DG(i-22:0/15:0/0:0) + Pentadecanoyl-CoA => TG(i-22:0/15:0/15:0) + Coenzyme A
DG(i-22:0/15:0/0:0) + Palmityl-CoA => TG(i-22:0/15:0/16:0) + Coenzyme A
DG(i-22:0/15:0/0:0) + Heptadecanoyl-CoA => TG(i-22:0/15:0/17:0) + Coenzyme A
DG(i-22:0/15:0/0:0) + Stearoyl-CoA => TG(i-22:0/15:0/18:0) + Coenzyme A
DG(i-22:0/15:0/0:0) + Anteisotridecanoyl-CoA => TG(i-22:0/15:0/a-13:0) + Coenzyme A
DG(i-22:0/15:0/0:0) + Anteisopentadecanoyl-CoA => TG(i-22:0/15:0/a-15:0) + Coenzyme A
DG(i-22:0/15:0/0:0) + Anteisoheptadecanoyl-CoA => TG(i-22:0/15:0/a-17:0) + Coenzyme A
DG(i-22:0/15:0/0:0) + Isododecanoyl-CoA => TG(i-22:0/15:0/i-12:0) + Coenzyme A
DG(i-22:0/15:0/0:0) + Isotridecanoyl-CoA => TG(i-22:0/15:0/i-13:0) + Coenzyme A
DG(i-22:0/15:0/0:0) + Isotetradecanoyl-CoA => TG(i-22:0/15:0/i-14:0) + Coenzyme A
DG(i-22:0/15:0/0:0) + Isopentadecanoyl-CoA => TG(i-22:0/15:0/i-15:0) + Coenzyme A
DG(i-22:0/15:0/0:0) + Isohexadecanoyl-CoA => TG(i-22:0/15:0/i-16:0) + Coenzyme A
DG(i-22:0/15:0/0:0) + Isoheptadecanoyl-CoA => TG(i-22:0/15:0/i-17:0) + Coenzyme A
DG(i-22:0/15:0/0:0) + Isooctadecanoyl-CoA => TG(i-22:0/15:0/i-18:0) + Coenzyme A
DG(i-22:0/15:0/0:0) + Isotetracosanoyl-CoA => TG(i-22:0/15:0/i-24:0) + Coenzyme A
DG(i-22:0/16:0/0:0) + Palmityl-CoA => TG(i-22:0/16:0/16:0) + Coenzyme A
DG(i-22:0/16:0/0:0) + Heptadecanoyl-CoA => TG(i-22:0/16:0/17:0) + Coenzyme A
DG(i-22:0/16:0/0:0) + Stearoyl-CoA => TG(i-22:0/16:0/18:0) + Coenzyme A
DG(i-22:0/16:0/0:0) + Anteisotridecanoyl-CoA => TG(i-22:0/16:0/a-13:0) + Coenzyme A
DG(i-22:0/16:0/0:0) + Anteisopentadecanoyl-CoA => TG(i-22:0/16:0/a-15:0) + Coenzyme A
DG(i-22:0/16:0/0:0) + Anteisoheptadecanoyl-CoA => TG(i-22:0/16:0/a-17:0) + Coenzyme A
DG(i-22:0/16:0/0:0) + Isododecanoyl-CoA => TG(i-22:0/16:0/i-12:0) + Coenzyme A
DG(i-22:0/16:0/0:0) + Isotridecanoyl-CoA => TG(i-22:0/16:0/i-13:0) + Coenzyme A
DG(i-22:0/16:0/0:0) + Isotetradecanoyl-CoA => TG(i-22:0/16:0/i-14:0) + Coenzyme A
DG(i-22:0/16:0/0:0) + Isopentadecanoyl-CoA => TG(i-22:0/16:0/i-15:0) + Coenzyme A
DG(i-22:0/16:0/0:0) + Isohexadecanoyl-CoA => TG(i-22:0/16:0/i-16:0) + Coenzyme A
DG(i-22:0/16:0/0:0) + Isoheptadecanoyl-CoA => TG(i-22:0/16:0/i-17:0) + Coenzyme A
DG(i-22:0/16:0/0:0) + Isooctadecanoyl-CoA => TG(i-22:0/16:0/i-18:0) + Coenzyme A
DG(i-22:0/16:0/0:0) + Isotetracosanoyl-CoA => TG(i-22:0/16:0/i-24:0) + Coenzyme A
DG(i-22:0/17:0/0:0) + Heptadecanoyl-CoA => TG(i-22:0/17:0/17:0) + Coenzyme A
DG(i-22:0/17:0/0:0) + Stearoyl-CoA => TG(i-22:0/17:0/18:0) + Coenzyme A
DG(i-22:0/17:0/0:0) + Anteisotridecanoyl-CoA => TG(i-22:0/17:0/a-13:0) + Coenzyme A
DG(i-22:0/17:0/0:0) + Anteisopentadecanoyl-CoA => TG(i-22:0/17:0/a-15:0) + Coenzyme A
DG(i-22:0/17:0/0:0) + Anteisoheptadecanoyl-CoA => TG(i-22:0/17:0/a-17:0) + Coenzyme A
DG(i-22:0/17:0/0:0) + Isododecanoyl-CoA => TG(i-22:0/17:0/i-12:0) + Coenzyme A
DG(i-22:0/17:0/0:0) + Isotridecanoyl-CoA => TG(i-22:0/17:0/i-13:0) + Coenzyme A
DG(i-22:0/17:0/0:0) + Isotetradecanoyl-CoA => TG(i-22:0/17:0/i-14:0) + Coenzyme A
DG(i-22:0/17:0/0:0) + Isopentadecanoyl-CoA => TG(i-22:0/17:0/i-15:0) + Coenzyme A
DG(i-22:0/17:0/0:0) + Isohexadecanoyl-CoA => TG(i-22:0/17:0/i-16:0) + Coenzyme A
DG(i-22:0/17:0/0:0) + Isoheptadecanoyl-CoA => TG(i-22:0/17:0/i-17:0) + Coenzyme A
DG(i-22:0/17:0/0:0) + Isooctadecanoyl-CoA => TG(i-22:0/17:0/i-18:0) + Coenzyme A

Enzyme or complex: Diacylglycerol O-acyltransferase (Diacylglycerol O-acyltransferase 1, DGAT1, UniProt Q8MK44) (part 32 of 33)